modelSCE_Humantransferin (edkerk/pcSecYeastSpecies): Transport (part 26 of 50)
Organism: Saccharomyces cerevisiae S288C
9745 reactions and 290 genes.
The model file names no subsystems; reactions are grouped by the subsystem or pathway that their identifiers have in BiGG, VMH, KEGG or MetaCyc, so a group may be only a fragment of its pathway.

reaction | equation | compartment | EC | gene rule | PMID
YGR282C_HDSVI_sec_Arf1p_Pep12p_Swa2p_Chc1p_Clc1p_Apl4p_Apl2p_Apm1p_Aps1p_complex: YGR282C M8 GNG G4 mature HDSVI Arf1p Pep12p Swa2p Chc1p Clc1p Apl4p Apl2p Apm1p Aps1p | H2O [cytoplasm] + GTP [cytoplasm] + YGR282C_M8_GNG_G4_mature [Golgi] => H+ [cytoplasm] + phosphate [cytoplasm] + GDP [cytoplasm] + YGR282C_M8_GNG_G4_mature [cell envelope] | several | - | - | -
YGR282C_HDSVII_sec_Vps1p_Chc1p_Clc1p_complex: YGR282C M8 GNG G4 mature HDSVII Vps1p Chc1p Clc1p | H2O [cytoplasm] + GTP [cytoplasm] + YGR282C_M8_GNG_G4_mature [cell envelope] => H+ [cytoplasm] + phosphate [cytoplasm] + GDP [cytoplasm] + YGR282C_folding [extracellular] | several | - | - | -
r_0370_2_complex_formation | YGR282C_folding [extracellular] => r_0370_2_complex [cytoplasm] | several | - | - | -
YGR286C_importing_m: Importing YGR286C into m | YGR286C_peptide [cytoplasm] => YGR286C_peptide [mitochondrion] | several | - | - | -
YGR286C_subunit_export_m: export YGR286C subunit from m | YGR286C_subunit [mitochondrion] => YGR286C_subunit [cytoplasm] | several | - | - | -
YGR287C_importing_m: Importing YGR287C into m | YGR287C_peptide [cytoplasm] => YGR287C_peptide [mitochondrion] | several | - | - | -
YGR287C_subunit_export_m: export YGR287C subunit from m | YGR287C_subunit [mitochondrion] => YGR287C_subunit [cytoplasm] | several | - | - | -
YGR289C_Post_translation_PSTA_sec_BIP_NEFS_complex | 15 H2O [cytoplasm] + 15 ATP [cytoplasm] + YGR289C_translocate_3 [cytoplasm] => 15 H+ [cytoplasm] + 15 phosphate [cytoplasm] + 15 ADP [cytoplasm] + YGR289C [endoplasmic reticulum] | several | - | - | -
YGR289C_ERADL_sec_Sbh1p_Sss1p_Ssh1p_Cdc48p_Ubx2p_Ufd1p_Npl4p_complex: YGR289C_M9_Survaliancecplx formation of misfoled protein_Yos9p_Hrd1p_Hrd3p | 8 Ubiquitin_for_Transfer [cytoplasm] + YGR289C_M9_misf_G5 [endoplasmic reticulum] => 8 Ubiquitin [cytoplasm] + YGR289C_M9_misf_G6 [cytoplasm] | several | - | - | -
YGR289C_ERAD7A_sec_Dsk2p_Rad23p_Png1p_Uba1p_complex: YGR289C M9 ERAD sec Dsk2p Rad23p Png1p Uba1p complex | YGR289C_M9_misf_G6 [cytoplasm] => 2 N-acetyl-alpha-D-glucosamine 1-phosphate [cytoplasm] + 7 D-mannose [endoplasmic reticulum] + YGR289C_misfolding [cytoplasm] | several | - | - | -
YGR289C_COPII_ERGL_sec_Sec13p_Sec31p_Sec16p_Sed4p_Sec5p_Sec17p_complex: YGR289C_M8_COPII_common_ERGLA_Sec12p_Sar1p_Sec23p_Sec24p_Erv29p COPII formation | YGR289C_M8_COP_coated [endoplasmic reticulum] => YGR289C_M8_COP_coated [cytoplasm] | several | - | - | -
YGR289C_COPII_ERGL_sec_Ypt1p_Uso1p_bug1p_Bet3p_Bet5p_Trs20p_Trs23p_Trs31p_Trs33p_complex: YGR289C_M8_COPII_common_ERGLA_Ypt1p_Uso1p_bug1p_Bet3p_Bet5p_Trs20p_Trs23p_Trs31p_Trs33p COPII fusion | H2O [cytoplasm] + GTP [cytoplasm] + YGR289C_M8_COP_coated [cytoplasm] => H+ [cytoplasm] + phosphate [cytoplasm] + GDP [cytoplasm] + YGR289C_M8 [Golgi] | several | - | - | -
YGR289C_LDSV_sec_Arf1p_Sec3p_Sec5p_Sec6p_Sec8p_Sec10p_Sec15p_Exo70p_Exo84p_Sec4p_Chc1p_Clc1p_complex: YGR289C M8 GNG G4 mature LDSV Arf1p Sec3p Sec5p Sec6p Sec8p Sec10p Sec15p Exo70p Exo84p Sec4p Chc1p Clc1p | H2O [cytoplasm] + GTP [cytoplasm] + YGR289C_M8_GNG_G4_mature [Golgi] => H+ [cytoplasm] + phosphate [cytoplasm] + GDP [cytoplasm] + YGR289C_folding [cell envelope] | several | - | - | -
r_1227_3_complex_formation | YGR289C_folding [cell envelope] => r_1227_3_complex [cytoplasm] | several | - | - | -
r_2079_fwd_complex_formation | YGR289C_folding [cell envelope] => r_2079_fwd_complex [cytoplasm] | several | - | - | -
r_2079_rvs_complex_formation | YGR289C_folding [cell envelope] => r_2079_rvs_complex [cytoplasm] | several | - | - | -
YGR292W_Post_translation_PSTA_sec_BIP_NEFS_complex | 15 H2O [cytoplasm] + 15 ATP [cytoplasm] + YGR292W_translocate_3 [cytoplasm] => 15 H+ [cytoplasm] + 15 phosphate [cytoplasm] + 15 ADP [cytoplasm] + YGR292W [endoplasmic reticulum] | several | - | - | -
YGR292W_ERADL_sec_Sbh1p_Sss1p_Ssh1p_Cdc48p_Ubx2p_Ufd1p_Npl4p_complex: YGR292W_Survaliancecplx formation of misfoled protein_Yos9p_Hrd1p_Hrd3p | 8 Ubiquitin_for_Transfer [cytoplasm] + YGR292W_misf_G5 [endoplasmic reticulum] => 8 Ubiquitin [cytoplasm] + YGR292W_misf_G6 [cytoplasm] | several | - | - | -
YGR292W_COPII_ERGL_sec_Sec13p_Sec31p_Sec16p_Sed4p_Sec5p_Sec17p_complex: YGR292W_COPII_common_ERGLA_Sec12p_Sar1p_Sec23p_Sec24p_Erv29p COPII formation | YGR292W_COP_coated [endoplasmic reticulum] => YGR292W_COP_coated [cytoplasm] | several | - | - | -
YGR292W_COPII_ERGL_sec_Ypt1p_Uso1p_bug1p_Bet3p_Bet5p_Trs20p_Trs23p_Trs31p_Trs33p_complex: YGR292W_COPII_common_ERGLA_Ypt1p_Uso1p_bug1p_Bet3p_Bet5p_Trs20p_Trs23p_Trs31p_Trs33p COPII fusion | H2O [cytoplasm] + GTP [cytoplasm] + YGR292W_COP_coated [cytoplasm] => H+ [cytoplasm] + phosphate [cytoplasm] + GDP [cytoplasm] + YGR292W [Golgi] | several | - | - | -
YGR292W_LDSV_sec_Arf1p_Sec3p_Sec5p_Sec6p_Sec8p_Sec10p_Sec15p_Exo70p_Exo84p_Sec4p_Chc1p_Clc1p_complex: YGR292W mature LDSV Arf1p Sec3p Sec5p Sec6p Sec8p Sec10p Sec15p Exo70p Exo84p Sec4p Chc1p Clc1p | H2O [cytoplasm] + GTP [cytoplasm] + YGR292W_mature [Golgi] => H+ [cytoplasm] + phosphate [cytoplasm] + GDP [cytoplasm] + YGR292W_folding [cell envelope] | several | - | - | -
r_0198_3_complex_formation | YGR292W_folding [cell envelope] => r_0198_3_complex [cytoplasm] | several | - | - | -
YHL003C_Post_translation_PSTA_sec_BIP_NEFS_complex | 10 H2O [cytoplasm] + 10 ATP [cytoplasm] + YHL003C_translocate_3 [cytoplasm] => 10 H+ [cytoplasm] + 10 phosphate [cytoplasm] + 10 ADP [cytoplasm] + YHL003C [endoplasmic reticulum] | several | - | - | -
YHL003C_ERADM_sec_Sbh1p_Sss1p_Ssh1p_Cdc48p_Ubx2p_Ufd1p_Npl4p_complex: YHL003C M9 ERADM sec Sbh1p Sss1p Ssh1p Cdc48p Ubx2p Ufd1p Npl4p complex | 8 Ubiquitin_for_Transfer [cytoplasm] + YHL003C_M9_misf_G5 [endoplasmic reticulum] => 8 Ubiquitin [cytoplasm] + YHL003C_M9_misf_G6 [cytoplasm] | several | - | - | -
YHL003C_ERAD7A_sec_Dsk2p_Rad23p_Png1p_Uba1p_complex: YHL003C M9 ERAD sec Dsk2p Rad23p Png1p Uba1p complex | YHL003C_M9_misf_G6 [cytoplasm] => 2 N-acetyl-alpha-D-glucosamine 1-phosphate [cytoplasm] + 7 D-mannose [endoplasmic reticulum] + YHL003C_misfolding [cytoplasm] | several | - | - | -
YHL003C_COPII_ERGL_sec_Sec13p_Sec31p_Sec16p_Sed4p_Sec5p_Sec17p_complex: YHL003C_M8_COPII_common_ERGLA_Sec12p_Sar1p_Sec23p_Sec24p_Erv29p COPII formation | YHL003C_M8_COP_coated [endoplasmic reticulum] => YHL003C_M8_COP_coated [cytoplasm] | several | - | - | -
YHL003C_COPII_ERGL_sec_Ypt1p_Uso1p_bug1p_Bet3p_Bet5p_Trs20p_Trs23p_Trs31p_Trs33p_complex: YHL003C_M8_COPII_common_ERGLA_Ypt1p_Uso1p_bug1p_Bet3p_Bet5p_Trs20p_Trs23p_Trs31p_Trs33p COPII fusion | H2O [cytoplasm] + GTP [cytoplasm] + YHL003C_M8_COP_coated [cytoplasm] => H+ [cytoplasm] + phosphate [cytoplasm] + GDP [cytoplasm] + YHL003C_M8 [Golgi] | several | - | - | -
YHL003C_GLER_COPI_formation_sec_Arf1p_Gea1p_Gea2p_Rer1p_Erd2p_Cop1p_Sec26p_Sec27p_Sec21p_Ret2p_Sec28p_Ret3p_complex: YHL003C M8 GNG G4 mature GLER COPI formation Arf1p Gea1p Gea2p Rer1p Erd2p Cop1p Sec26p Sec27p Sec21p Ret2p Sec28p Ret3p | 2 H2O [cytoplasm] + 2 GTP [cytoplasm] + YHL003C_M8_GNG_G4_mature [Golgi] => 2 H+ [cytoplasm] + 2 phosphate [cytoplasm] + 2 GDP [cytoplasm] + YHL003C_M8_GNG_G4_mature_COPI_G1 [cytoplasm] | several | - | - | -
YHL003C_GLER_COPI_uncoating_and_fission_sec_Rer1p_Ret2p_Cop1p_Sec27p_Sec21p_Bet1p_complex: YHL003C M8 GNG G4 mature GLER COPI uncoating and fission Rer1p Ret2p Cop1p Sec27p Sec21p Bet1p | YHL003C_M8_GNG_G4_mature_COPI_G1 [cytoplasm] => YHL003C_mature [endoplasmic reticulum] | several | - | - | -
YHL003C_GLER3_Final_demand: YHL003C_M8_GNG_G4_mature_GLER3_final demand | YHL003C_mature [endoplasmic reticulum] => YHL003C_folding [endoplasmic reticulum membrane] | several | - | - | -
r_0263_1_complex_formation | YHL003C_folding [endoplasmic reticulum membrane] + YMR298W_folding [endoplasmic reticulum membrane] => r_0263_1_complex [cytoplasm] | several | - | - | -
r_0264_1_complex_formation | YHL003C_folding [endoplasmic reticulum membrane] + YMR298W_folding [endoplasmic reticulum membrane] => r_0264_1_complex [cytoplasm] | several | - | - | -
r_0265_1_complex_formation | YHL003C_folding [endoplasmic reticulum membrane] + YMR298W_folding [endoplasmic reticulum membrane] => r_0265_1_complex [cytoplasm] | several | - | - | -
r_0266_1_complex_formation | YHL003C_folding [endoplasmic reticulum membrane] + YMR298W_folding [endoplasmic reticulum membrane] => r_0266_1_complex [cytoplasm] | several | - | - | -
YHL016C_co_translation_TC_sec_SPC_complex: YHL016C Signal peptidase | H2O [cytoplasm] + YHL016C_translocate_3 [cytoplasm] => YHL016C [endoplasmic reticulum] + YHL016C_sp [endoplasmic reticulum] | several | - | - | -
YHL016C_export_sp_to_c: YHL016C_export sp to cytosol | YHL016C_sp [endoplasmic reticulum] => YHL016C_sp [cytoplasm] | several | - | - | -
YHL016C_ERADL_sec_Sbh1p_Sss1p_Ssh1p_Cdc48p_Ubx2p_Ufd1p_Npl4p_complex: YHL016C_Survaliancecplx formation of misfoled protein_Yos9p_Hrd1p_Hrd3p | 8 Ubiquitin_for_Transfer [cytoplasm] + YHL016C_misf_G5 [endoplasmic reticulum] => 8 Ubiquitin [cytoplasm] + YHL016C_misf_G6 [cytoplasm] | several | - | - | -
YHL016C_COPII_ERGL_sec_Sec13p_Sec31p_Sec16p_Sed4p_Sec5p_Sec17p_complex: YHL016C_COPII_common_ERGLA_Sec12p_Sar1p_Sec23p_Sec24p_Erv29p COPII formation | YHL016C_COP_coated [endoplasmic reticulum] => YHL016C_COP_coated [cytoplasm] | several | - | - | -
YHL016C_COPII_ERGL_sec_Ypt1p_Uso1p_bug1p_Bet3p_Bet5p_Trs20p_Trs23p_Trs31p_Trs33p_complex: YHL016C_COPII_common_ERGLA_Ypt1p_Uso1p_bug1p_Bet3p_Bet5p_Trs20p_Trs23p_Trs31p_Trs33p COPII fusion | H2O [cytoplasm] + GTP [cytoplasm] + YHL016C_COP_coated [cytoplasm] => H+ [cytoplasm] + phosphate [cytoplasm] + GDP [cytoplasm] + YHL016C [Golgi] | several | - | - | -
YHL016C_LDSV_sec_Arf1p_Sec3p_Sec5p_Sec6p_Sec8p_Sec10p_Sec15p_Exo70p_Exo84p_Sec4p_Chc1p_Clc1p_complex: YHL016C mature LDSV Arf1p Sec3p Sec5p Sec6p Sec8p Sec10p Sec15p Exo70p Exo84p Sec4p Chc1p Clc1p | H2O [cytoplasm] + GTP [cytoplasm] + YHL016C_mature [Golgi] => H+ [cytoplasm] + phosphate [cytoplasm] + GDP [cytoplasm] + YHL016C_folding [cell envelope] | several | - | - | -
r_1260_2_fwd_complex_formation | YHL016C_folding [cell envelope] => r_1260_2_fwd_complex [cytoplasm] | several | - | - | -
r_1260_2_rvs_complex_formation | YHL016C_folding [cell envelope] => r_1260_2_rvs_complex [cytoplasm] | several | - | - | -
r_1273_fwd_complex_formation | YHL016C_folding [cell envelope] => r_1273_fwd_complex [cytoplasm] | several | - | - | -
r_1273_rvs_complex_formation | YHL016C_folding [cell envelope] => r_1273_rvs_complex [cytoplasm] | several | - | - | -
YHL018W_importing_m: Importing YHL018W into m | YHL018W_peptide [cytoplasm] => YHL018W_peptide [mitochondrion] | several | - | - | -
YHL018W_subunit_export_m: export YHL018W subunit from m | YHL018W_subunit [mitochondrion] => YHL018W_subunit [cytoplasm] | several | - | - | -
YHL036W_Post_translation_PSTA_sec_BIP_NEFS_complex | 14 H2O [cytoplasm] + 14 ATP [cytoplasm] + YHL036W_translocate_3 [cytoplasm] => 14 H+ [cytoplasm] + 14 phosphate [cytoplasm] + 14 ADP [cytoplasm] + YHL036W [endoplasmic reticulum] | several | - | - | -
YHL036W_ERADL_sec_Sbh1p_Sss1p_Ssh1p_Cdc48p_Ubx2p_Ufd1p_Npl4p_complex: YHL036W_Survaliancecplx formation of misfoled protein_Yos9p_Hrd1p_Hrd3p | 8 Ubiquitin_for_Transfer [cytoplasm] + YHL036W_misf_G5 [endoplasmic reticulum] => 8 Ubiquitin [cytoplasm] + YHL036W_misf_G6 [cytoplasm] | several | - | - | -
YHL036W_COPII_ERGL_sec_Sec13p_Sec31p_Sec16p_Sed4p_Sec5p_Sec17p_complex: YHL036W_COPII_common_ERGLA_Sec12p_Sar1p_Sec23p_Sec24p_Erv29p COPII formation | YHL036W_COP_coated [endoplasmic reticulum] => YHL036W_COP_coated [cytoplasm] | several | - | - | -
YHL036W_COPII_ERGL_sec_Ypt1p_Uso1p_bug1p_Bet3p_Bet5p_Trs20p_Trs23p_Trs31p_Trs33p_complex: YHL036W_COPII_common_ERGLA_Ypt1p_Uso1p_bug1p_Bet3p_Bet5p_Trs20p_Trs23p_Trs31p_Trs33p COPII fusion | H2O [cytoplasm] + GTP [cytoplasm] + YHL036W_COP_coated [cytoplasm] => H+ [cytoplasm] + phosphate [cytoplasm] + GDP [cytoplasm] + YHL036W [Golgi] | several | - | - | -
YHL036W_LDSV_sec_Arf1p_Sec3p_Sec5p_Sec6p_Sec8p_Sec10p_Sec15p_Exo70p_Exo84p_Sec4p_Chc1p_Clc1p_complex: YHL036W mature LDSV Arf1p Sec3p Sec5p Sec6p Sec8p Sec10p Sec15p Exo70p Exo84p Sec4p Chc1p Clc1p | H2O [cytoplasm] + GTP [cytoplasm] + YHL036W_mature [Golgi] => H+ [cytoplasm] + phosphate [cytoplasm] + GDP [cytoplasm] + YHL036W_folding [cell envelope] | several | - | - | -
r_1214_6_fwd_complex_formation | YHL036W_folding [cell envelope] => r_1214_6_fwd_complex [cytoplasm] | several | - | - | -
r_1214_6_rvs_complex_formation | YHL036W_folding [cell envelope] => r_1214_6_rvs_complex [cytoplasm] | several | - | - | -
YHR001W_A_importing_m: Importing YHR001W_A into m | YHR001W_A_peptide [cytoplasm] => YHR001W_A_peptide [mitochondrion] | several | - | - | -
YHR001W_A_subunit_export_m: export YHR001W_A subunit from m | YHR001W_A_subunit [mitochondrion] => YHR001W_A_subunit [cytoplasm] | several | - | - | -
YHR002W_importing_m: Importing YHR002W into m | YHR002W_peptide [cytoplasm] => YHR002W_peptide [mitochondrion] | several | - | - | -
YHR002W_subunit_export_m: export YHR002W subunit from m | YHR002W_subunit [mitochondrion] => YHR002W_subunit [cytoplasm] | several | - | - | -
YHR007C_Post_translation_PSTA_sec_BIP_NEFS_complex | 13 H2O [cytoplasm] + 13 ATP [cytoplasm] + YHR007C_translocate_3 [cytoplasm] => 13 H+ [cytoplasm] + 13 phosphate [cytoplasm] + 13 ADP [cytoplasm] + YHR007C [endoplasmic reticulum] | several | - | - | -
YHR007C_ERADL_sec_Sbh1p_Sss1p_Ssh1p_Cdc48p_Ubx2p_Ufd1p_Npl4p_complex: YHR007C_Survaliancecplx formation of misfoled protein_Yos9p_Hrd1p_Hrd3p | 8 Ubiquitin_for_Transfer [cytoplasm] + YHR007C_misf_G5 [endoplasmic reticulum] => 8 Ubiquitin [cytoplasm] + YHR007C_misf_G6 [cytoplasm] | several | - | - | -
YHR007C_COPII_ERGL_sec_Sec13p_Sec31p_Sec16p_Sed4p_Sec5p_Sec17p_complex: YHR007C_COPII_common_ERGLA_Sec12p_Sar1p_Sec23p_Sec24p_Erv29p COPII formation | YHR007C_COP_coated [endoplasmic reticulum] => YHR007C_COP_coated [cytoplasm] | several | - | - | -
YHR007C_COPII_ERGL_sec_Ypt1p_Uso1p_bug1p_Bet3p_Bet5p_Trs20p_Trs23p_Trs31p_Trs33p_complex: YHR007C_COPII_common_ERGLA_Ypt1p_Uso1p_bug1p_Bet3p_Bet5p_Trs20p_Trs23p_Trs31p_Trs33p COPII fusion | H2O [cytoplasm] + GTP [cytoplasm] + YHR007C_COP_coated [cytoplasm] => H+ [cytoplasm] + phosphate [cytoplasm] + GDP [cytoplasm] + YHR007C [Golgi] | several | - | - | -
YHR007C_LDSV_sec_Arf1p_Sec3p_Sec5p_Sec6p_Sec8p_Sec10p_Sec15p_Exo70p_Exo84p_Sec4p_Chc1p_Clc1p_complex: YHR007C mature LDSV Arf1p Sec3p Sec5p Sec6p Sec8p Sec10p Sec15p Exo70p Exo84p Sec4p Chc1p Clc1p | H2O [cytoplasm] + GTP [cytoplasm] + YHR007C_mature [Golgi] => H+ [cytoplasm] + phosphate [cytoplasm] + GDP [cytoplasm] + YHR007C_folding [cell envelope] | several | - | - | -
r_0317_complex_formation | YHR007C_folding [cell envelope] + YHR042W_folding [cell envelope] => r_0317_complex [cytoplasm] | several | - | - | -
YHR008C_importing_m: Importing YHR008C into m | YHR008C_peptide [cytoplasm] => YHR008C_peptide [mitochondrion] | several | - | - | -
YHR008C_subunit_export_m: export YHR008C subunit from m | YHR008C_subunit [mitochondrion] => YHR008C_subunit [cytoplasm] | several | - | - | -
YHR011W_importing_m: Importing YHR011W into m | YHR011W_peptide [cytoplasm] => YHR011W_peptide [mitochondrion] | several | - | - | -
YHR011W_subunit_export_m: export YHR011W subunit from m | YHR011W_subunit [mitochondrion] => YHR011W_subunit [cytoplasm] | several | - | - | -
YHR037W_importing_m: Importing YHR037W into m | YHR037W_peptide [cytoplasm] => YHR037W_peptide [mitochondrion] | several | - | - | -
YHR037W_subunit_export_m: export YHR037W subunit from m | YHR037W_subunit [mitochondrion] => YHR037W_subunit [cytoplasm] | several | - | - | -
YHR039C_A_Post_translation_PSTA_sec_BIP_NEFS_complex | 3 H2O [cytoplasm] + 3 ATP [cytoplasm] + YHR039C_A_translocate_3 [cytoplasm] => 3 H+ [cytoplasm] + 3 phosphate [cytoplasm] + 3 ADP [cytoplasm] + YHR039C_A [endoplasmic reticulum] | several | - | - | -
YHR039C_A_ERADL_sec_Sbh1p_Sss1p_Ssh1p_Cdc48p_Ubx2p_Ufd1p_Npl4p_complex: YHR039C_A_Survaliancecplx formation of misfoled protein_Yos9p_Hrd1p_Hrd3p | 8 Ubiquitin_for_Transfer [cytoplasm] + YHR039C_A_misf_G5 [endoplasmic reticulum] => 8 Ubiquitin [cytoplasm] + YHR039C_A_misf_G6 [cytoplasm] | several | - | - | -
YHR039C_A_COPII_ERGL_sec_Sec13p_Sec31p_Sec16p_Sed4p_Sec5p_Sec17p_complex: YHR039C_A_COPII_common_ERGLA_Sec12p_Sar1p_Sec23p_Sec24p_Erv29p COPII formation | YHR039C_A_COP_coated [endoplasmic reticulum] => YHR039C_A_COP_coated [cytoplasm] | several | - | - | -
YHR039C_A_COPII_ERGL_sec_Ypt1p_Uso1p_bug1p_Bet3p_Bet5p_Trs20p_Trs23p_Trs31p_Trs33p_complex: YHR039C_A_COPII_common_ERGLA_Ypt1p_Uso1p_bug1p_Bet3p_Bet5p_Trs20p_Trs23p_Trs31p_Trs33p COPII fusion | H2O [cytoplasm] + GTP [cytoplasm] + YHR039C_A_COP_coated [cytoplasm] => H+ [cytoplasm] + phosphate [cytoplasm] + GDP [cytoplasm] + YHR039C_A [Golgi] | several | - | - | -
YHR039C_A_CPYI_sec_Gga1p_Gga2p_Arf1p_Apl4p_Apl2p_Apm1p_Aps1p_Chc1p_Clc1p_Pep12p_Vps45p_Vps5p_Swa2p_complex: YHR039C A mature CPYI Gga1p Gga2p Arf1p Apl4p Apl2p Apm1p Aps1p Chc1p Clc1p Pep12p Vps45p Vps5p Swa2p | 4 H2O [cytoplasm] + 4 GTP [cytoplasm] + YHR039C_A_mature [Golgi] => 4 H+ [cytoplasm] + 4 phosphate [cytoplasm] + 4 GDP [cytoplasm] + YHR039C_A_mature_CPY_G1 [vacuole] | several | - | - | -
YHR039C_A_CPYII_sec_Vps4p_Vps27p_Apl6p_Aps3p_Apm3p_Apl5p_Vam3p_complex: YHR039C A mature CPYII Vps4p Vps27p Apl6p Aps3p Apm3p Apl5p Vam3p | H2O [cytoplasm] + ATP [cytoplasm] + YHR039C_A_mature_CPY_G1 [vacuole] => H+ [cytoplasm] + phosphate [cytoplasm] + ADP [cytoplasm] + YHR039C_A_folding [vacuole] | several | - | - | -
YHR042W_co_translation_TC_sec_SPC_complex: YHR042W Signal peptidase | H2O [cytoplasm] + YHR042W_translocate_3 [cytoplasm] => YHR042W [endoplasmic reticulum] + YHR042W_sp [endoplasmic reticulum] | several | - | - | -
YHR042W_export_sp_to_c: YHR042W_export sp to cytosol | YHR042W_sp [endoplasmic reticulum] => YHR042W_sp [cytoplasm] | several | - | - | -
YHR042W_ERADL_sec_Sbh1p_Sss1p_Ssh1p_Cdc48p_Ubx2p_Ufd1p_Npl4p_complex: YHR042W_Survaliancecplx formation of misfoled protein_Yos9p_Hrd1p_Hrd3p | 8 Ubiquitin_for_Transfer [cytoplasm] + YHR042W_misf_G5 [endoplasmic reticulum] => 8 Ubiquitin [cytoplasm] + YHR042W_misf_G6 [cytoplasm] | several | - | - | -
YHR042W_COPII_ERGL_sec_Sec13p_Sec31p_Sec16p_Sed4p_Sec5p_Sec17p_complex: YHR042W_COPII_common_ERGLA_Sec12p_Sar1p_Sec23p_Sec24p_Erv29p COPII formation | YHR042W_COP_coated [endoplasmic reticulum] => YHR042W_COP_coated [cytoplasm] | several | - | - | -
YHR042W_COPII_ERGL_sec_Ypt1p_Uso1p_bug1p_Bet3p_Bet5p_Trs20p_Trs23p_Trs31p_Trs33p_complex: YHR042W_COPII_common_ERGLA_Ypt1p_Uso1p_bug1p_Bet3p_Bet5p_Trs20p_Trs23p_Trs31p_Trs33p COPII fusion | H2O [cytoplasm] + GTP [cytoplasm] + YHR042W_COP_coated [cytoplasm] => H+ [cytoplasm] + phosphate [cytoplasm] + GDP [cytoplasm] + YHR042W [Golgi] | several | - | - | -
YHR042W_LDSV_sec_Arf1p_Sec3p_Sec5p_Sec6p_Sec8p_Sec10p_Sec15p_Exo70p_Exo84p_Sec4p_Chc1p_Clc1p_complex: YHR042W mature LDSV Arf1p Sec3p Sec5p Sec6p Sec8p Sec10p Sec15p Exo70p Exo84p Sec4p Chc1p Clc1p | H2O [cytoplasm] + GTP [cytoplasm] + YHR042W_mature [Golgi] => H+ [cytoplasm] + phosphate [cytoplasm] + GDP [cytoplasm] + YHR042W_folding [cell envelope] | several | - | - | -
YHR043C_importing_n: Importing YHR043C into n | YHR043C_peptide [cytoplasm] => YHR043C_peptide [nucleus] | several | - | - | -
YHR043C_subunit_export_n: export YHR043C subunit from n | YHR043C_subunit [nucleus] => YHR043C_subunit [cytoplasm] | several | - | - | -
YHR051W_importing_m: Importing YHR051W into m | YHR051W_peptide [cytoplasm] => YHR051W_peptide [mitochondrion] | several | - | - | -
YHR051W_subunit_export_m: export YHR051W subunit from m | YHR051W_subunit [mitochondrion] => YHR051W_subunit [cytoplasm] | several | - | - | -
YHR067W_importing_m: Importing YHR067W into m | YHR067W_peptide [cytoplasm] => YHR067W_peptide [mitochondrion] | several | - | - | -
YHR067W_subunit_export_m: export YHR067W subunit from m | YHR067W_subunit [mitochondrion] => YHR067W_subunit [cytoplasm] | several | - | - | -
YHR072W_Post_translation_PSTA_sec_BIP_NEFS_complex | 18 H2O [cytoplasm] + 18 ATP [cytoplasm] + YHR072W_translocate_3 [cytoplasm] => 18 H+ [cytoplasm] + 18 phosphate [cytoplasm] + 18 ADP [cytoplasm] + YHR072W [endoplasmic reticulum] | several | - | - | -
YHR072W_ERADL_sec_Sbh1p_Sss1p_Ssh1p_Cdc48p_Ubx2p_Ufd1p_Npl4p_complex: YHR072W_Survaliancecplx formation of misfoled protein_Yos9p_Hrd1p_Hrd3p | 8 Ubiquitin_for_Transfer [cytoplasm] + YHR072W_misf_G5 [endoplasmic reticulum] => 8 Ubiquitin [cytoplasm] + YHR072W_misf_G6 [cytoplasm] | several | - | - | -
YHR072W_COPII_ERGL_sec_Sec13p_Sec31p_Sec16p_Sed4p_Sec5p_Sec17p_complex: YHR072W_COPII_common_ERGLA_Sec12p_Sar1p_Sec23p_Sec24p_Erv29p COPII formation | YHR072W_COP_coated [endoplasmic reticulum] => YHR072W_COP_coated [cytoplasm] | several | - | - | -
YHR072W_COPII_ERGL_sec_Ypt1p_Uso1p_bug1p_Bet3p_Bet5p_Trs20p_Trs23p_Trs31p_Trs33p_complex: YHR072W_COPII_common_ERGLA_Ypt1p_Uso1p_bug1p_Bet3p_Bet5p_Trs20p_Trs23p_Trs31p_Trs33p COPII fusion | H2O [cytoplasm] + GTP [cytoplasm] + YHR072W_COP_coated [cytoplasm] => H+ [cytoplasm] + phosphate [cytoplasm] + GDP [cytoplasm] + YHR072W [Golgi] | several | - | - | -
YHR072W_GLER_COPI_formation_sec_Arf1p_Gea1p_Gea2p_Rer1p_Erd2p_Cop1p_Sec26p_Sec27p_Sec21p_Ret2p_Sec28p_Ret3p_complex: YHR072W mature GLER COPI formation Arf1p Gea1p Gea2p Rer1p Erd2p Cop1p Sec26p Sec27p Sec21p Ret2p Sec28p Ret3p | 2 H2O [cytoplasm] + 2 GTP [cytoplasm] + YHR072W_mature [Golgi] => 2 H+ [cytoplasm] + 2 phosphate [cytoplasm] + 2 GDP [cytoplasm] + YHR072W_mature_COPI_G1 [cytoplasm] | several | - | - | -
YHR072W_GLER_COPI_uncoating_and_fission_sec_Rer1p_Ret2p_Cop1p_Sec27p_Sec21p_Bet1p_complex: YHR072W mature GLER COPI uncoating and fission Rer1p Ret2p Cop1p Sec27p Sec21p Bet1p | YHR072W_mature_COPI_G1 [cytoplasm] => YHR072W_mature [endoplasmic reticulum] | several | - | - | -
YHR074W_importing_n: Importing YHR074W into n | YHR074W_peptide [cytoplasm] => YHR074W_peptide [nucleus] | several | - | - | -
YHR074W_subunit_export_n: export YHR074W subunit from n | YHR074W_subunit [nucleus] => YHR074W_subunit [cytoplasm] | several | - | - | -
YHR079C_co_translation_TC_sec_SPC_complex: YHR079C Signal peptidase | H2O [cytoplasm] + YHR079C_translocate_3 [cytoplasm] => YHR079C [endoplasmic reticulum] + YHR079C_sp [endoplasmic reticulum] | several | - | - | -
YHR079C_export_sp_to_c: YHR079C_export sp to cytosol | YHR079C_sp [endoplasmic reticulum] => YHR079C_sp [cytoplasm] | several | - | - | -
YHR079C_ERADM_sec_Sbh1p_Sss1p_Ssh1p_Cdc48p_Ubx2p_Ufd1p_Npl4p_complex: YHR079C M9 ERADM sec Sbh1p Sss1p Ssh1p Cdc48p Ubx2p Ufd1p Npl4p complex | 8 Ubiquitin_for_Transfer [cytoplasm] + YHR079C_M9_misf_G5 [endoplasmic reticulum] => 8 Ubiquitin [cytoplasm] + YHR079C_M9_misf_G6 [cytoplasm] | several | - | - | -
YHR079C_ERAD7A_sec_Dsk2p_Rad23p_Png1p_Uba1p_complex: YHR079C M9 ERAD sec Dsk2p Rad23p Png1p Uba1p complex | YHR079C_M9_misf_G6 [cytoplasm] => 8 N-acetyl-alpha-D-glucosamine 1-phosphate [cytoplasm] + 28 D-mannose [endoplasmic reticulum] + YHR079C_misfolding [cytoplasm] | several | - | - | -
YHR079C_COPII_ERGL_sec_Sec13p_Sec31p_Sec16p_Sed4p_Sec5p_Sec17p_complex: YHR079C_M8_COPII_common_ERGLA_Sec12p_Sar1p_Sec23p_Sec24p_Erv29p COPII formation | YHR079C_M8_COP_coated [endoplasmic reticulum] => YHR079C_M8_COP_coated [cytoplasm] | several | - | - | -
YHR079C_COPII_ERGL_sec_Ypt1p_Uso1p_bug1p_Bet3p_Bet5p_Trs20p_Trs23p_Trs31p_Trs33p_complex: YHR079C_M8_COPII_common_ERGLA_Ypt1p_Uso1p_bug1p_Bet3p_Bet5p_Trs20p_Trs23p_Trs31p_Trs33p COPII fusion | H2O [cytoplasm] + GTP [cytoplasm] + YHR079C_M8_COP_coated [cytoplasm] => H+ [cytoplasm] + phosphate [cytoplasm] + GDP [cytoplasm] + YHR079C_M8 [Golgi] | several | - | - | -
YHR079C_GLER_COPI_formation_sec_Arf1p_Gea1p_Gea2p_Rer1p_Erd2p_Cop1p_Sec26p_Sec27p_Sec21p_Ret2p_Sec28p_Ret3p_complex: YHR079C M8 GNG G4 mature GLER COPI formation Arf1p Gea1p Gea2p Rer1p Erd2p Cop1p Sec26p Sec27p Sec21p Ret2p Sec28p Ret3p | 2 H2O [cytoplasm] + 2 GTP [cytoplasm] + YHR079C_M8_GNG_G4_mature [Golgi] => 2 H+ [cytoplasm] + 2 phosphate [cytoplasm] + 2 GDP [cytoplasm] + YHR079C_M8_GNG_G4_mature_COPI_G1 [cytoplasm] | several | - | - | -
YHR079C_GLER_COPI_uncoating_and_fission_sec_Rer1p_Ret2p_Cop1p_Sec27p_Sec21p_Bet1p_complex: YHR079C M8 GNG G4 mature GLER COPI uncoating and fission Rer1p Ret2p Cop1p Sec27p Sec21p Bet1p | YHR079C_M8_GNG_G4_mature_COPI_G1 [cytoplasm] => YHR079C_mature [endoplasmic reticulum] | several | - | - | -
YHR079C_GLER3_Final_demand: YHR079C_M8_GNG_G4_mature_GLER3_final demand | YHR079C_mature [endoplasmic reticulum] => YHR079C_folding [endoplasmic reticulum membrane] | several | - | - | -
r_4699_complex_formation | 2 YCL043C_folding [endoplasmic reticulum] + YML130C_folding [endoplasmic reticulum membrane] + 2 YHR079C_folding [endoplasmic reticulum membrane] => r_4699_complex [cytoplasm] | several | - | - | -
YHR091C_importing_m: Importing YHR091C into m | YHR091C_peptide [cytoplasm] => YHR091C_peptide [mitochondrion] | several | - | - | -
YHR091C_subunit_export_m: export YHR091C subunit from m | YHR091C_subunit [mitochondrion] => YHR091C_subunit [cytoplasm] | several | - | - | -
YHR092C_Post_translation_PSTA_sec_BIP_NEFS_complex | 14 H2O [cytoplasm] + 14 ATP [cytoplasm] + YHR092C_translocate_3 [cytoplasm] => 14 H+ [cytoplasm] + 14 phosphate [cytoplasm] + 14 ADP [cytoplasm] + YHR092C [endoplasmic reticulum] | several | - | - | -
YHR092C_ERADL_sec_Sbh1p_Sss1p_Ssh1p_Cdc48p_Ubx2p_Ufd1p_Npl4p_complex: YHR092C_M9_Survaliancecplx formation of misfoled protein_Yos9p_Hrd1p_Hrd3p | 8 Ubiquitin_for_Transfer [cytoplasm] + YHR092C_M9_misf_G5 [endoplasmic reticulum] => 8 Ubiquitin [cytoplasm] + YHR092C_M9_misf_G6 [cytoplasm] | several | - | - | -
YHR092C_ERAD7A_sec_Dsk2p_Rad23p_Png1p_Uba1p_complex: YHR092C M9 ERAD sec Dsk2p Rad23p Png1p Uba1p complex | YHR092C_M9_misf_G6 [cytoplasm] => 2 N-acetyl-alpha-D-glucosamine 1-phosphate [cytoplasm] + 7 D-mannose [endoplasmic reticulum] + YHR092C_misfolding [cytoplasm] | several | - | - | -
YHR092C_COPII_ERGL_sec_Sec13p_Sec31p_Sec16p_Sed4p_Sec5p_Sec17p_complex: YHR092C_M8_COPII_common_ERGLA_Sec12p_Sar1p_Sec23p_Sec24p_Erv29p COPII formation | YHR092C_M8_COP_coated [endoplasmic reticulum] => YHR092C_M8_COP_coated [cytoplasm] | several | - | - | -
YHR092C_COPII_ERGL_sec_Ypt1p_Uso1p_bug1p_Bet3p_Bet5p_Trs20p_Trs23p_Trs31p_Trs33p_complex: YHR092C_M8_COPII_common_ERGLA_Ypt1p_Uso1p_bug1p_Bet3p_Bet5p_Trs20p_Trs23p_Trs31p_Trs33p COPII fusion | H2O [cytoplasm] + GTP [cytoplasm] + YHR092C_M8_COP_coated [cytoplasm] => H+ [cytoplasm] + phosphate [cytoplasm] + GDP [cytoplasm] + YHR092C_M8 [Golgi] | several | - | - | -
YHR092C_LDSV_sec_Arf1p_Sec3p_Sec5p_Sec6p_Sec8p_Sec10p_Sec15p_Exo70p_Exo84p_Sec4p_Chc1p_Clc1p_complex: YHR092C M8 GNG G4 mature LDSV Arf1p Sec3p Sec5p Sec6p Sec8p Sec10p Sec15p Exo70p Exo84p Sec4p Chc1p Clc1p | H2O [cytoplasm] + GTP [cytoplasm] + YHR092C_M8_GNG_G4_mature [Golgi] => H+ [cytoplasm] + phosphate [cytoplasm] + GDP [cytoplasm] + YHR092C_folding [cell envelope] | several | - | - | -
r_1134_7_complex_formation | YHR092C_folding [cell envelope] => r_1134_7_complex [cytoplasm] | several | - | - | -
r_1139_7_complex_formation | YHR092C_folding [cell envelope] => r_1139_7_complex [cytoplasm] | several | - | - | -
r_1166_9_complex_formation | YHR092C_folding [cell envelope] => r_1166_9_complex [cytoplasm] | several | - | - | -
r_1707_2_fwd_complex_formation | YHR092C_folding [cell envelope] => r_1707_2_fwd_complex [cytoplasm] | several | - | - | -
r_1707_2_rvs_complex_formation | YHR092C_folding [cell envelope] => r_1707_2_rvs_complex [cytoplasm] | several | - | - | -
r_1719_fwd_complex_formation | YHR092C_folding [cell envelope] => r_1719_fwd_complex [cytoplasm] | several | - | - | -
r_1719_rvs_complex_formation | YHR092C_folding [cell envelope] => r_1719_rvs_complex [cytoplasm] | several | - | - | -
r_1877_2_fwd_complex_formation | YHR092C_folding [cell envelope] => r_1877_2_fwd_complex [cytoplasm] | several | - | - | -
r_1877_2_rvs_complex_formation | YHR092C_folding [cell envelope] => r_1877_2_rvs_complex [cytoplasm] | several | - | - | -
r_1910_7_fwd_complex_formation | YHR092C_folding [cell envelope] => r_1910_7_fwd_complex [cytoplasm] | several | - | - | -
r_1910_7_rvs_complex_formation | YHR092C_folding [cell envelope] => r_1910_7_rvs_complex [cytoplasm] | several | - | - | -
r_2041_2_complex_formation | YHR092C_folding [cell envelope] => r_2041_2_complex [cytoplasm] | several | - | - | -
r_4395_7_fwd_complex_formation | YHR092C_folding [cell envelope] => r_4395_7_fwd_complex [cytoplasm] | several | - | - | -
r_4395_7_rvs_complex_formation | YHR092C_folding [cell envelope] => r_4395_7_rvs_complex [cytoplasm] | several | - | - | -
r_4468_2_fwd_complex_formation | YHR092C_folding [cell envelope] => r_4468_2_fwd_complex [cytoplasm] | several | - | - | -
r_4468_2_rvs_complex_formation | YHR092C_folding [cell envelope] => r_4468_2_rvs_complex [cytoplasm] | several | - | - | -
YHR094C_Post_translation_PSTA_sec_BIP_NEFS_complex | 14 H2O [cytoplasm] + 14 ATP [cytoplasm] + YHR094C_translocate_3 [cytoplasm] => 14 H+ [cytoplasm] + 14 phosphate [cytoplasm] + 14 ADP [cytoplasm] + YHR094C [endoplasmic reticulum] | several | - | - | -
YHR094C_ERADL_sec_Sbh1p_Sss1p_Ssh1p_Cdc48p_Ubx2p_Ufd1p_Npl4p_complex: YHR094C_M9_Survaliancecplx formation of misfoled protein_Yos9p_Hrd1p_Hrd3p | 8 Ubiquitin_for_Transfer [cytoplasm] + YHR094C_M9_misf_G5 [endoplasmic reticulum] => 8 Ubiquitin [cytoplasm] + YHR094C_M9_misf_G6 [cytoplasm] | several | - | - | -
YHR094C_ERAD7A_sec_Dsk2p_Rad23p_Png1p_Uba1p_complex: YHR094C M9 ERAD sec Dsk2p Rad23p Png1p Uba1p complex | YHR094C_M9_misf_G6 [cytoplasm] => 2 N-acetyl-alpha-D-glucosamine 1-phosphate [cytoplasm] + 7 D-mannose [endoplasmic reticulum] + YHR094C_misfolding [cytoplasm] | several | - | - | -
YHR094C_COPII_ERGL_sec_Sec13p_Sec31p_Sec16p_Sed4p_Sec5p_Sec17p_complex: YHR094C_M8_COPII_common_ERGLA_Sec12p_Sar1p_Sec23p_Sec24p_Erv29p COPII formation | YHR094C_M8_COP_coated [endoplasmic reticulum] => YHR094C_M8_COP_coated [cytoplasm] | several | - | - | -
YHR094C_COPII_ERGL_sec_Ypt1p_Uso1p_bug1p_Bet3p_Bet5p_Trs20p_Trs23p_Trs31p_Trs33p_complex: YHR094C_M8_COPII_common_ERGLA_Ypt1p_Uso1p_bug1p_Bet3p_Bet5p_Trs20p_Trs23p_Trs31p_Trs33p COPII fusion | H2O [cytoplasm] + GTP [cytoplasm] + YHR094C_M8_COP_coated [cytoplasm] => H+ [cytoplasm] + phosphate [cytoplasm] + GDP [cytoplasm] + YHR094C_M8 [Golgi] | several | - | - | -
YHR094C_LDSV_sec_Arf1p_Sec3p_Sec5p_Sec6p_Sec8p_Sec10p_Sec15p_Exo70p_Exo84p_Sec4p_Chc1p_Clc1p_complex: YHR094C M8 GNG G4 mature LDSV Arf1p Sec3p Sec5p Sec6p Sec8p Sec10p Sec15p Exo70p Exo84p Sec4p Chc1p Clc1p | H2O [cytoplasm] + GTP [cytoplasm] + YHR094C_M8_GNG_G4_mature [Golgi] => H+ [cytoplasm] + phosphate [cytoplasm] + GDP [cytoplasm] + YHR094C_folding [cell envelope] | several | - | - | -
r_1134_8_complex_formation | YHR094C_folding [cell envelope] => r_1134_8_complex [cytoplasm] | several | - | - | -
r_1139_8_complex_formation | YHR094C_folding [cell envelope] => r_1139_8_complex [cytoplasm] | several | - | - | -
r_1166_10_complex_formation | YHR094C_folding [cell envelope] => r_1166_10_complex [cytoplasm] | several | - | - | -
r_1910_8_fwd_complex_formation | YHR094C_folding [cell envelope] => r_1910_8_fwd_complex [cytoplasm] | several | - | - | -
r_1910_8_rvs_complex_formation | YHR094C_folding [cell envelope] => r_1910_8_rvs_complex [cytoplasm] | several | - | - | -
r_4395_8_fwd_complex_formation | YHR094C_folding [cell envelope] => r_4395_8_fwd_complex [cytoplasm] | several | - | - | -
r_4395_8_rvs_complex_formation | YHR094C_folding [cell envelope] => r_4395_8_rvs_complex [cytoplasm] | several | - | - | -
YHR096C_Post_translation_PSTA_sec_BIP_NEFS_complex | 15 H2O [cytoplasm] + 15 ATP [cytoplasm] + YHR096C_translocate_3 [cytoplasm] => 15 H+ [cytoplasm] + 15 phosphate [cytoplasm] + 15 ADP [cytoplasm] + YHR096C [endoplasmic reticulum] | several | - | - | -
YHR096C_ERADL_sec_Sbh1p_Sss1p_Ssh1p_Cdc48p_Ubx2p_Ufd1p_Npl4p_complex: YHR096C_M9_Survaliancecplx formation of misfoled protein_Yos9p_Hrd1p_Hrd3p | 8 Ubiquitin_for_Transfer [cytoplasm] + YHR096C_M9_misf_G5 [endoplasmic reticulum] => 8 Ubiquitin [cytoplasm] + YHR096C_M9_misf_G6 [cytoplasm] | several | - | - | -
YHR096C_ERAD7A_sec_Dsk2p_Rad23p_Png1p_Uba1p_complex: YHR096C M9 ERAD sec Dsk2p Rad23p Png1p Uba1p complex | YHR096C_M9_misf_G6 [cytoplasm] => 4 N-acetyl-alpha-D-glucosamine 1-phosphate [cytoplasm] + 14 D-mannose [endoplasmic reticulum] + YHR096C_misfolding [cytoplasm] | several | - | - | -
YHR096C_COPII_ERGL_sec_Sec13p_Sec31p_Sec16p_Sed4p_Sec5p_Sec17p_complex: YHR096C_M8_COPII_common_ERGLA_Sec12p_Sar1p_Sec23p_Sec24p_Erv29p COPII formation | YHR096C_M8_COP_coated [endoplasmic reticulum] => YHR096C_M8_COP_coated [cytoplasm] | several | - | - | -
YHR096C_COPII_ERGL_sec_Ypt1p_Uso1p_bug1p_Bet3p_Bet5p_Trs20p_Trs23p_Trs31p_Trs33p_complex: YHR096C_M8_COPII_common_ERGLA_Ypt1p_Uso1p_bug1p_Bet3p_Bet5p_Trs20p_Trs23p_Trs31p_Trs33p COPII fusion | H2O [cytoplasm] + GTP [cytoplasm] + YHR096C_M8_COP_coated [cytoplasm] => H+ [cytoplasm] + phosphate [cytoplasm] + GDP [cytoplasm] + YHR096C_M8 [Golgi] | several | - | - | -
YHR096C_LDSV_sec_Arf1p_Sec3p_Sec5p_Sec6p_Sec8p_Sec10p_Sec15p_Exo70p_Exo84p_Sec4p_Chc1p_Clc1p_complex: YHR096C M8 GNG G4 mature LDSV Arf1p Sec3p Sec5p Sec6p Sec8p Sec10p Sec15p Exo70p Exo84p Sec4p Chc1p Clc1p | H2O [cytoplasm] + GTP [cytoplasm] + YHR096C_M8_GNG_G4_mature [Golgi] => H+ [cytoplasm] + phosphate [cytoplasm] + GDP [cytoplasm] + YHR096C_folding [cell envelope] | several | - | - | -
r_1134_9_complex_formation | YHR096C_folding [cell envelope] => r_1134_9_complex [cytoplasm] | several | - | - | -
r_1139_9_complex_formation | YHR096C_folding [cell envelope] => r_1139_9_complex [cytoplasm] | several | - | - | -
r_1166_11_complex_formation | YHR096C_folding [cell envelope] => r_1166_11_complex [cytoplasm] | several | - | - | -
r_1910_9_fwd_complex_formation | YHR096C_folding [cell envelope] => r_1910_9_fwd_complex [cytoplasm] | several | - | - | -
r_1910_9_rvs_complex_formation | YHR096C_folding [cell envelope] => r_1910_9_rvs_complex [cytoplasm] | several | - | - | -
r_4395_9_fwd_complex_formation | YHR096C_folding [cell envelope] => r_4395_9_fwd_complex [cytoplasm] | several | - | - | -
r_4395_9_rvs_complex_formation | YHR096C_folding [cell envelope] => r_4395_9_rvs_complex [cytoplasm] | several | - | - | -
YHR100C_importing_m: Importing YHR100C into m | YHR100C_peptide [cytoplasm] => YHR100C_peptide [mitochondrion] | several | - | - | -
YHR100C_subunit_export_m: export YHR100C subunit from m | YHR100C_subunit [mitochondrion] => YHR100C_subunit [cytoplasm] | several | - | - | -
YHR106W_Post_translation_PSTA_sec_BIP_NEFS_complex | 9 H2O [cytoplasm] + 9 ATP [cytoplasm] + YHR106W_translocate_3 [cytoplasm] => 9 H+ [cytoplasm] + 9 phosphate [cytoplasm] + 9 ADP [cytoplasm] + YHR106W [endoplasmic reticulum] | several | - | - | -
YHR106W_ERADL_sec_Sbh1p_Sss1p_Ssh1p_Cdc48p_Ubx2p_Ufd1p_Npl4p_complex: YHR106W_DSB_Survaliancecplx formation of misfoled protein_Yos9p_Hrd1p_Hrd3p | 8 Ubiquitin_for_Transfer [cytoplasm] + YHR106W_DSB_misf_G5 [endoplasmic reticulum] => 8 Ubiquitin [cytoplasm] + YHR106W_DSB_misf_G6 [cytoplasm] | several | - | - | -
YHR106W_COPII_ERGL_sec_Sec13p_Sec31p_Sec16p_Sed4p_Sec5p_Sec17p_complex: YHR106W_DSB_COPII_common_ERGLA_Sec12p_Sar1p_Sec23p_Sec24p_Erv29p COPII formation | YHR106W_DSB_COP_coated [endoplasmic reticulum] => YHR106W_DSB_COP_coated [cytoplasm] | several | - | - | -
YHR106W_COPII_ERGL_sec_Ypt1p_Uso1p_bug1p_Bet3p_Bet5p_Trs20p_Trs23p_Trs31p_Trs33p_complex: YHR106W_DSB_COPII_common_ERGLA_Ypt1p_Uso1p_bug1p_Bet3p_Bet5p_Trs20p_Trs23p_Trs31p_Trs33p COPII fusion | H2O [cytoplasm] + GTP [cytoplasm] + YHR106W_DSB_COP_coated [cytoplasm] => H+ [cytoplasm] + phosphate [cytoplasm] + GDP [cytoplasm] + YHR106W_DSB [Golgi] | several | - | - | -
YHR106W_transportFromGolgiToOthercompartment: YHR106W DSB mature transportFromGolgiToOthercompartment | YHR106W_DSB_mature [Golgi] => YHR106W_folding [mitochondrion] | several | - | - | -
YHR119W_importing_n: Importing YHR119W into n | YHR119W_peptide [cytoplasm] => YHR119W_peptide [nucleus] | several | - | - | -
YHR119W_subunit_export_n: export YHR119W subunit from n | YHR119W_subunit [nucleus] => YHR119W_subunit [cytoplasm] | several | - | - | -
YHR123W_Post_translation_PSTA_sec_BIP_NEFS_complex | 10 H2O [cytoplasm] + 10 ATP [cytoplasm] + YHR123W_translocate_3 [cytoplasm] => 10 H+ [cytoplasm] + 10 phosphate [cytoplasm] + 10 ADP [cytoplasm] + YHR123W [endoplasmic reticulum] | several | - | - | -
YHR123W_ERADL_sec_Sbh1p_Sss1p_Ssh1p_Cdc48p_Ubx2p_Ufd1p_Npl4p_complex: YHR123W_Survaliancecplx formation of misfoled protein_Yos9p_Hrd1p_Hrd3p | 8 Ubiquitin_for_Transfer [cytoplasm] + YHR123W_misf_G5 [endoplasmic reticulum] => 8 Ubiquitin [cytoplasm] + YHR123W_misf_G6 [cytoplasm] | several | - | - | -
YHR123W_COPII_ERGL_sec_Sec13p_Sec31p_Sec16p_Sed4p_Sec5p_Sec17p_complex: YHR123W_COPII_common_ERGLA_Sec12p_Sar1p_Sec23p_Sec24p_Erv29p COPII formation | YHR123W_COP_coated [endoplasmic reticulum] => YHR123W_COP_coated [cytoplasm] | several | - | - | -
YHR123W_COPII_ERGL_sec_Ypt1p_Uso1p_bug1p_Bet3p_Bet5p_Trs20p_Trs23p_Trs31p_Trs33p_complex: YHR123W_COPII_common_ERGLA_Ypt1p_Uso1p_bug1p_Bet3p_Bet5p_Trs20p_Trs23p_Trs31p_Trs33p COPII fusion | H2O [cytoplasm] + GTP [cytoplasm] + YHR123W_COP_coated [cytoplasm] => H+ [cytoplasm] + phosphate [cytoplasm] + GDP [cytoplasm] + YHR123W [Golgi] | several | - | - | -
YHR123W_transportFromGolgiToOthercompartment: YHR123W mature transportFromGolgiToOthercompartment | YHR123W_mature [Golgi] => YHR123W_folding [Golgi membrane] | several | - | - | -